Cardiolipin Biosynthesis CL(10:0/11:0/a-13:0/i-22:0) (SMP0176172, PW177864)

Organism: Homo sapiens
Category: Metabolic

Summary
Cardiolipin (CL) is an important component of the inner mitochondrial membrane where it constitutes about 20% of the total lipid composition. It is essential for the optimal function of numerous enzymes that are involved in mitochondrial energy metabolism (Wikipedia). Cardiolipin biosynthesis occurs mainly in the mitochondria, but there also exists an alternative synthesis route for CDP-diacylglycerol that takes place in the endoplasmic reticulum. This second route may supplement this pathway. All membrane-localized enzymes are coloured dark green in the image. First, dihydroxyacetone phosphate (or glycerone phosphate) from glycolysis is used by the cytosolic enzyme glycerol-3-phosphate dehydrogenase [NAD(+)] to synthesize sn-glycerol 3-phosphate. Second, the mitochondrial outer membrane enzyme glycerol-3-phosphate acyltransferase esterifies an acyl-group to the sn-1 position of sn-glycerol 3-phosphate to form 1-acyl-sn-glycerol 3-phosphate (lysophosphatidic acid or LPA). Third, the enzyme 1-acyl-sn-glycerol-3-phosphate acyltransferase converts LPA into phosphatidic acid (PA or 1,2-diacyl-sn-glycerol 3-phosphate) by esterifying an acyl-group to the sn-2 position of the glycerol backbone. PA is then transferred to the inner mitochondrial membrane to continue cardiolipin synthesis. Fourth, magnesium-dependent phosphatidate cytidylyltransferase catalyzes the conversion of PA into CDP-diacylglycerol. Fifth, CDP-diacylglycerol--glycerol-3-phosphate 3-phosphatidyltransferase synthesizes phosphatidylglycerophosphate (PGP). Sixth, phosphatidylglycerophosphatase and protein-tyrosine phosphatase dephosphorylates PGP to form phosphatidylglycerol (PG). Last, cardiolipin synthase catalyzes the synthesis of cardiolipin by transferring a phosphatidyl group from a second CDP-diacylglycerol to PG. It requires a divalent metal cation cofactor.

Reactions among these elements
1. Dihydroxyacetone phosphate + NADH => Glycerol 3-phosphate + NAD; catalyst: Glycerol-3-phosphate dehydrogenase [NAD(+)], cytoplasmic (GPD1)
2. Decanoyl-CoA + Glycerol 3-phosphate => Coenzyme A + LysoPA(10:0/0:0); catalyst: Glycerol-3-phosphate acyltransferase (GPAM), glycerol-3-phosphate acyltransferase

Proteins
Glycerol-3-phosphate dehydrogenase [NAD(+)], cytoplasmic (GPD1, P21695); 1-Acyl-sn-glycerol-3-phosphate acyltransferase epsilon (AGPAT5, Q9NUQ2); Phosphatidate cytidylyltransferase 2 (CDS2, O95674); CDP-diacylglycerol--glycerol-3-phosphate 3-phosphatidyltransferase, mitochondrial (PGS1, Q32NB8); Phosphatidylglycerophosphatase and protein-tyrosine phosphatase 1 (PTPMT1, Q8WUK0); Cardiolipin synthase (CRLS1, Q9UJA2); Glycerol-3-phosphate acyltransferase

Genes in the diagram
GPAM

Metabolites
CDP-DG(a-13:0/i-22:0); Coenzyme A; Cytidine monophosphate; Cytidine triphosphate; Decanoyl-CoA; Dihydroxyacetone phosphate; Glycerol 3-phosphate; Hydrogen Ion; LysoPA(10:0/0:0); NAD; NADH; PG(16:0/16:0); Phosphate; Pyrophosphate; Undecanoyl-CoA; Water

References
PMID 16678169, PMID 21173190, PMID 22409430, PMID 16460752, PMID 24549054, PMID 7772607, PMID 14702039, PMID 17974005